One subsystem of SRR9220011.asm1 (Gibbons-Lab/2021_microbiome_course_data), a genome-scale metabolic model of an organism or community that the file does not name: 11 reactions and 4 genes.
The model file names no subsystems; reactions are grouped by the subsystem or pathway that their identifiers have in BiGG, VMH, KEGG or MetaCyc, so a group may be only a fragment of its pathway.

1. TNT nitroreductase 4 Hydroxylamino 2 6 dinitrotoluene
   H+ + 2 NADPH + 2 4 6 Trinitrotoluene => 4 Hydroxylamino 2 6 dinitrotoluene + H2O + 2 NADP+  (cytosol)
   Genes: k141_226_45

2. 2 4 6 dinitrotoluene meisenheimer dihydrideTNT derived hydroxylamines condensation
   4 Hydroxylamino 2 6 dinitrotoluene + 2 4 6 trinitrotoluene Meisenheimer dihydride complex => N N bis 3 5 dinitrotolyl amine + H2O + Nitrite  (cytosol)
   Genes: none (spontaneous)

3. N N bis 3 5 dinitrotolyl  amine extrusion pump
   N N bis 3 5 dinitrotolyl amine [cytosol] + H+ [periplasm] => N N bis 3 5 dinitrotolyl amine [extracellular space] + H+ [cytosol]
   Genes: k141_221_18 and k141_259_18

4. TNT nitroreductase 4 Hydroxylamino 2 6 dinitrotoluene
   H+ + 2 NADH + 2 4 6 Trinitrotoluene => 4 Hydroxylamino 2 6 dinitrotoluene + H2O + 2 NAD+  (cytosol)
   Genes: k141_149_4 or k141_226_45

5. TNT nitroreductase 2 Hydroxylamino 4 6 dinitrotoluene
   H+ + 2 NADPH + 2 4 6 Trinitrotoluene => 2 Hydroxylamino 4 6 dinitrotoluene + H2O + 2 NADP+  (cytosol)
   Genes: k141_226_45

6. 2 4 6 dinitrotoluene meisenheimer dihydrideTNT derived hydroxylamines condensation
   2 Hydroxylamino 4 6 dinitrotoluene + 2 4 6 trinitrotoluene Meisenheimer dihydride complex => N 2 methyl 3 5 dinitrophenyl 4 methyl 3 5 dinitroaniline + H2O + Nitrite  (cytosol)
   Genes: none (spontaneous)

7. N  2 methyl 3 5 dinitrophenyl  4 methyl 3 5 dinitroaniline extrusion pump
   N 2 methyl 3 5 dinitrophenyl 4 methyl 3 5 dinitroaniline [cytosol] + H+ [periplasm] => N 2 methyl 3 5 dinitrophenyl 4 methyl 3 5 dinitroaniline [extracellular space] + H+ [cytosol]
   Genes: k141_221_18 and k141_259_18

8. TNT nitroreductase 2 Hydroxylamino 4 6 dinitrotoluene
   H+ + 2 NADH + 2 4 6 Trinitrotoluene => 2 Hydroxylamino 4 6 dinitrotoluene + H2O + 2 NAD+  (cytosol)
   Genes: k141_226_45

9. TNT nitroreductase Meisenheimer monohydride complex forming
   H+ + NADPH + 2 2 4 6 Trinitrotoluene => NADP+ + 2 2 4 6 Trinitrotoluene Meisenheimer monohydride complex  (cytosol)
   Genes: k141_226_45

10. TNT nitroreductase Meisenheimer dihydride complex forming
   H+ + NADPH + 2 2 4 6 Trinitrotoluene Meisenheimer monohydride complex => NADP+ + 2 2 4 6 trinitrotoluene Meisenheimer dihydride complex  (cytosol)
   Genes: k141_226_45

11. 2 4 6 trinitrotoluene extrusion pump
   H+ [periplasm] + 2 4 6 Trinitrotoluene [cytosol] => H+ [cytosol] + 2 4 6 Trinitrotoluene [extracellular space]
   Genes: k141_221_18 and k141_259_18

Genes: k141_221_18, k141_259_18, k141_226_45, k141_149_4

Subsystem: Xenobiotic tolerance